A KEGG organism pathway
Organism: Blastomyces gilchristii (Eukaryotes > Fungi > Ascomycetes > Eurotiomycetes) (part 9 of 9)
Derived from the reference map by orthology, which does not show that the pathway is active here.

[Further reactions]
* Nicotinamide D-ribonucleotide <=> NAD+. NAD+ + H2O <=> AMP + Nicotinamide D-ribonucleotide (R00103, EC 3.6.1.22). Catalysed by NAD+ diphosphatase: BDBG_01407.
* Nicotinamide D-ribonucleotide <=> NAD+. ATP + Nicotinamide D-ribonucleotide <=> Diphosphate + NAD+ (R00137, EC 2.7.7.1, 2.7.7.18). Catalysed by nicotinamide mononucleotide adenylyltransferase: BDBG_02055; nicotinamide-nucleotide adenylyltransferase: BDBG_02610.
* Deoxyuridine <=> dUMP. dUMP + H2O <=> Deoxyuridine + Orthophosphate (R02102, EC 3.1.3.89). Catalysed by 5'-deoxynucleotidase: BDBG_00675.
* Deoxyuridine <=> Uracil. Deoxyuridine + Orthophosphate <=> Uracil + 2-Deoxy-D-ribose 1-phosphate (R02484, EC 2.4.2.1). Catalysed by purine-nucleoside phosphorylase: BDBG_09434.
* Cinnamoyl-CoA <=> trans-Cinnamate. ATP + trans-Cinnamate + CoA <=> AMP + Diphosphate + Cinnamoyl-CoA (R02255, EC 6.2.1.12). Catalysed by 4-coumarate--CoA ligase: BDBG_00925, BDBG_06760, BDBG_06785, BDBG_08015.
* (R)-S-Lactoylglutathione <=> Methylglyoxal. (R)-S-Lactoylglutathione <=> Glutathione + Methylglyoxal (R02530, EC 4.4.1.5). Catalysed by lactoylglutathione lyase: BDBG_04337.
* N-Trimethyl-2-aminoethylphosphonate <=> CMP-N-trimethyl-2-aminoethylphosphonate. CTP + N-Trimethyl-2-aminoethylphosphonate <=> Diphosphate + CMP-N-trimethyl-2-aminoethylphosphonate (R02590, EC 2.7.7.15). Catalysed by choline-phosphate cytidylyltransferase: BDBG_03884.
* beta-D-Fructose 6-phosphate <=> alpha-D-Glucose 6-phosphate. alpha-D-Glucose 6-phosphate <=> beta-D-Fructose 6-phosphate (R02740, EC 5.3.1.9). Catalysed by glucose-6-phosphate isomerase: BDBG_06977.
* 2-Deoxy-D-ribose 5-phosphate <=> D-Glyceraldehyde 3-phosphate. 2-Deoxy-D-ribose 5-phosphate <=> D-Glyceraldehyde 3-phosphate + Acetaldehyde (R01066, EC 4.1.2.4). Catalysed by deoxyribose-phosphate aldolase: BDBG_06718.
* 2-Deoxy-D-ribose 5-phosphate <=> Deoxyribose. 2-Deoxy-D-ribose 5-phosphate + ADP <=> Deoxyribose + ATP (R02750, EC 2.7.1.15). Catalysed by ribokinase: BDBG_01501.
* 3-Oxoacyl-[acyl-carrier protein] <=> (3R)-3-Hydroxyacyl-[acyl-carrier protein]. (3R)-3-Hydroxyacyl-[acyl-carrier protein] + NADP+ <=> 3-Oxoacyl-[acyl-carrier protein] + NADPH + H+ (R02767, EC 1.1.1.100). Catalysed by 3-oxoacyl-[acyl-carrier protein] reductase: BDBG_06385, BDBG_07433.
* XTP <=> Xanthosine 5'-phosphate. XTP + H2O <=> Xanthosine 5'-phosphate + Diphosphate (R02720, EC 3.6.1.66). Catalysed by XTP/dITP diphosphohydrolase: BDBG_07662.
* Pantetheine <=> Pantetheine 4'-phosphate. ATP + Pantetheine <=> ADP + Pantetheine 4'-phosphate (R02971, EC 2.7.1.33). Catalysed by type II pantothenate kinase: BDBG_00816.
* Leukotriene B4 <=> Leukotriene A4. Leukotriene A4 + H2O <=> Leukotriene B4 (R03057, EC 3.3.2.6). Catalysed by leukotriene-A4 hydrolase: BDBG_09550.
* O-Acetyl-L-homoserine <=> L-Cystathionine. O-Acetyl-L-homoserine + L-Cysteine <=> L-Cystathionine + Acetate (R03217, EC 2.5.1.48). Catalysed by cystathionine gamma-synthase: BDBG_05073.
* 4-Trimethylammoniobutanal <=> 4-Trimethylammoniobutanoate. 4-Trimethylammoniobutanal + NAD+ + H2O <=> 4-Trimethylammoniobutanoate + NADH + H+ (R03283, EC 1.2.1.3). Catalysed by aldehyde dehydrogenase (NAD+): BDBG_00510, BDBG_01644.
* Pseudouridine <=> Pseudouridine 5'-phosphate. ATP + Pseudouridine <=> ADP + Pseudouridine 5'-phosphate (R03315, EC 2.7.1.83). Catalysed by pseudouridylate synthase / pseudouridine kinase: BDBG_05446.
* N6,N6,N6-Trimethyl-L-lysine <=> (3S)-3-Hydroxy-N6,N6,N6-trimethyl-L-lysine. N6,N6,N6-Trimethyl-L-lysine + 2-Oxoglutarate + Oxygen <=> (3S)-3-Hydroxy-N6,N6,N6-trimethyl-L-lysine + Succinate + CO2 (R03451, EC 1.14.11.8). Catalysed by trimethyllysine dioxygenase: BDBG_06330.
* Cyanate <=> Carbamate. Cyanate + H+ + HCO3- <=> CO2 + Carbamate (R03546, EC 4.2.1.104). Catalysed by cyanate lyase: BDBG_02772.
* Carbamate <=> Carbamoyl phosphate. ATP + Carbamate <=> ADP + Carbamoyl phosphate (R01395, EC 6.3.5.5). Catalysed by carbamoyl-phosphate synthase large subunit: BDBG_04430; carbamoyl-phosphate synthase small subunit: BDBG_03853; carbamoyl-phosphate synthase / aspartate carbamoyltransferase: BDBG_01634.
* D-Allose 6-phosphate <=> D-Allulose 6-phosphate (R09030, EC 5.3.1.6). Catalysed by ribose 5-phosphate isomerase B: BDBG_07282.
* Linoleate <=> Phosphatidylcholine. Phosphatidylcholine + H2O <=> 1-Acyl-sn-glycero-3-phosphocholine + Linoleate (R07064, EC 3.1.1.4). Catalysed by TAG lipase / steryl ester hydrolase / phospholipase A2 / LPA acyltransferase: BDBG_02447; cytosolic phospholipase A2: BDBG_05683.
* Glutaminyl-tRNA <=> L-Glutamine. ATP + L-Glutamine + tRNA(Gln) <=> AMP + Diphosphate + Glutaminyl-tRNA (R03652, EC 6.1.1.18). Catalysed by glutaminyl-tRNA synthetase: BDBG_07719, BDBG_08380.
* 5,6-Dihydroxyindole <=> Indole-5,6-quinone. 2 5,6-Dihydroxyindole + Oxygen <=> 2 Indole-5,6-quinone + 2 H2O (R04884, EC 1.14.18.1). Catalysed by tyrosinase: BDBG_01177, BDBG_01880, BDBG_01962, BDBG_02780, BDBG_03625, BDBG_07330.
* Aminoacetone <=> Methylglyoxal. Aminoacetone + H2O + Oxygen <=> Methylglyoxal + Ammonia + Hydrogen peroxide (R02529, EC 1.4.3.21). Catalysed by primary-amine oxidase: BDBG_00697, BDBG_04133, BDBG_04830, BDBG_08046, BDBG_16059.
* Phylloquinone <=> Phylloquinol. Phylloquinone + NADH + H+ <=> Phylloquinol + NAD+ (R03816, EC 1.6.5.2). Catalysed by NAD(P)H dehydrogenase (quinone): BDBG_04491.
* Tryparedoxin <=> Tryparedoxin disulfide. 2'-Deoxyribonucleoside diphosphate + Tryparedoxin disulfide + H2O <=> Ribonucleoside diphosphate + Tryparedoxin (R08363, EC 1.17.4.1). Catalysed by ribonucleoside-diphosphate reductase subunit M1: BDBG_04864; ribonucleoside-diphosphate reductase subunit M2: BDBG_08217.
* Protein lysine <=> Protein N6-methyl-L-lysine. Protein lysine + S-Adenosyl-L-methionine <=> Protein N6-methyl-L-lysine + S-Adenosyl-L-homocysteine (R03875, EC 2.1.1.354, 2.1.1.355, 2.1.1.359, 2.1.1.360). Catalysed by [histone H3]-lysine4 N-trimethyltransferase ASH1L: BDBG_06685; [histone H3]-lysine9 N-trimethyltransferase SUV39H: BDBG_00259; [histone H3]-lysine4 N-trimethyltransferase SETD1: BDBG_01703; [histone H3]-lysine79 N-trimethyltransferase: BDBG_07779; [histone H3]-lysine36 N-trimethyltransferase: BDBG_08436.
* Protein N6-methyl-L-lysine <=> Protein N6,N6-dimethyl-L-lysine. S-Adenosyl-L-methionine + Protein N6-methyl-L-lysine <=> S-Adenosyl-L-homocysteine + Protein N6,N6-dimethyl-L-lysine (R04866, EC 2.1.1.354, 2.1.1.355, 2.1.1.359, 2.1.1.360, 2.1.1.362). Catalysed by [histone H3]-lysine4 N-trimethyltransferase ASH1L: BDBG_06685; [histone H3]-lysine9 N-trimethyltransferase SUV39H: BDBG_00259; [histone H3]-lysine4 N-trimethyltransferase SETD1: BDBG_01703; [histone H3]-lysine79 N-trimethyltransferase: BDBG_07779; [histone H4]-N-methyl-L-lysine20 N-methyltransferase: BDBG_08098; [histone H3]-lysine36 N-trimethyltransferase: BDBG_08436.
* Protein N6,N6-dimethyl-L-lysine <=> Protein N6,N6,N6-trimethyl-L-lysine. S-Adenosyl-L-methionine + Protein N6,N6-dimethyl-L-lysine <=> S-Adenosyl-L-homocysteine + Protein N6,N6,N6-trimethyl-L-lysine (R04867, EC 2.1.1.354, 2.1.1.355, 2.1.1.359, 2.1.1.360). Catalysed by [histone H3]-lysine4 N-trimethyltransferase ASH1L: BDBG_06685; [histone H3]-lysine9 N-trimethyltransferase SUV39H: BDBG_00259; [histone H3]-lysine4 N-trimethyltransferase SETD1: BDBG_01703; [histone H3]-lysine79 N-trimethyltransferase: BDBG_07779; [histone H3]-lysine36 N-trimethyltransferase: BDBG_08436.
* Glutaminyl-tRNA <=> L-Glutamyl-tRNA(Gln). Glutaminyl-tRNA + L-Glutamate + Orthophosphate + ADP <=> L-Glutamyl-tRNA(Gln) + L-Glutamine + ATP + H2O (R03905, EC 6.3.5.7). Catalysed by aspartyl-tRNA(Asn)/glutamyl-tRNA(Gln) amidotransferase subunit A: BDBG_08657; aspartyl-tRNA(Asn)/glutamyl-tRNA(Gln) amidotransferase subunit B: BDBG_06294.
* 3-Hydroxyisovaleryl-CoA <=> 3-Methylcrotonyl-CoA. 3-Hydroxyisovaleryl-CoA <=> 3-Methylcrotonyl-CoA + H2O (R04137, EC 4.2.1.17). Catalysed by enoyl-CoA hydratase: BDBG_07115.
* Globoside <=> alpha-D-Galactosyl-(1->4)-beta-D-galactosyl-(1->4)-beta-D-glucosyl-(1<->1)-ceramide. alpha-D-Galactosyl-(1->4)-beta-D-galactosyl-(1->4)-beta-D-glucosyl-(1<->1)-ceramide + N-Acetyl-D-galactosamine <=> Globoside + H2O (R04184, EC 3.2.1.52). Catalysed by hexosaminidase: BDBG_03333, BDBG_06390, BDBG_08853.
* (2S,3S)-3-Hydroxy-2-methylbutanoyl-CoA <=> 2-Methylbut-2-enoyl-CoA. (2S,3S)-3-Hydroxy-2-methylbutanoyl-CoA <=> 2-Methylbut-2-enoyl-CoA + H2O (R04204, EC 4.2.1.17). Catalysed by enoyl-CoA hydratase: BDBG_07115.
* 2-Methylbut-2-enoyl-CoA <=> (S)-2-Methylbutanoyl-CoA. (S)-2-Methylbutanoyl-CoA + Acceptor <=> 2-Methylbut-2-enoyl-CoA + Reduced acceptor (R03172, EC 1.3.8.5, 1.3.8.7). Catalysed by acyl-CoA dehydrogenase: BDBG_03656, BDBG_08811; short-chain 2-methylacyl-CoA dehydrogenase: BDBG_08412.
* 2-Aminoethylphosphonate <=> CMP-2-aminoethylphosphonate. CTP + 2-Aminoethylphosphonate <=> Diphosphate + CMP-2-aminoethylphosphonate (R04247, EC 2.7.7.14). Catalysed by ethanolamine-phosphate cytidylyltransferase: BDBG_04804.
* CMP-2-aminoethylphosphonate <=> Diacylglyceryl-2-aminoethylphosphonate. CMP-2-aminoethylphosphonate + 1,2-Diacyl-sn-glycerol <=> CMP + Diacylglyceryl-2-aminoethylphosphonate (R04920, EC 2.7.8.1). Catalysed by ethanolaminephosphotransferase: BDBG_04302, BDBG_06726.
* O-1-Alk-1-enyl-2-acyl-sn-glycero-3-phosphoethanolamine <=> 1-Alkenyl-2-acylglycerol. O-1-Alk-1-enyl-2-acyl-sn-glycero-3-phosphoethanolamine + H2O <=> 1-Alkenyl-2-acylglycerol + Ethanolamine phosphate (R07381, EC 3.1.4.3). Catalysed by phospholipase C: BDBG_06776.
* O-1-Alk-1-enyl-2-acyl-sn-glycero-3-phosphoethanolamine <=> 1-Alkenyl-2-acylglycerol. O-1-Alk-1-enyl-2-acyl-sn-glycero-3-phosphoethanolamine + CMP <=> 1-Alkenyl-2-acylglycerol + CDP-ethanolamine (R07384, EC 2.7.8.1). Catalysed by ethanolaminephosphotransferase: BDBG_04302, BDBG_06726.
* O-1-Alk-1-enyl-2-acyl-sn-glycero-3-phosphoethanolamine <=> 2-Acyl-1-(1-alkenyl)-sn-glycero-3-phosphate. O-1-Alk-1-enyl-2-acyl-sn-glycero-3-phosphoethanolamine + H2O <=> 2-Acyl-1-(1-alkenyl)-sn-glycero-3-phosphate + Ethanolamine (R07385, EC 3.1.4.4). Catalysed by phospholipase D1/2: BDBG_02769, BDBG_08979.
* N-Acetyl-D-galactosaminyl-(N-acetylneuraminyl)-D-galactosyl-D-glucosylceramide <=> GM3. N-Acetyl-D-galactosaminyl-(N-acetylneuraminyl)-D-galactosyl-D-glucosylceramide + H2O <=> GM3 + N-Acetyl-D-galactosamine (R04586, EC 3.2.1.52). Catalysed by hexosaminidase: BDBG_03333, BDBG_06390, BDBG_08853.
* 5-Hydroxyindoleacetaldehyde <=> 5-Hydroxyindoleacetate. 5-Hydroxyindoleacetaldehyde + NAD+ + H2O <=> 5-Hydroxyindoleacetate + H+ + NADH (R04903, EC 1.2.1.3). Catalysed by aldehyde dehydrogenase (NAD+): BDBG_00510, BDBG_01644.
* 5-Hydroxykynurenamine <=> 5-Hydroxykynurenine. 5-Hydroxykynurenamine + CO2 <=> 5-Hydroxykynurenine (R04909, EC 4.1.1.28). Catalysed by aromatic-L-amino-acid/L-tryptophan decarboxylase: BDBG_08682.
* Se-Methyl-L-selenocysteine <=> Methaneselenol. Se-Methyl-L-selenocysteine + H2O <=> Pyruvate + Ammonia + Methaneselenol (R09366, EC 4.4.1.1). Catalysed by cystathionine gamma-lyase: BDBG_04218.
* L-Selenocysteine <=> L-Selenocystathionine. O-Phosphorylhomoserine + L-Selenocysteine <=> L-Selenocystathionine + Orthophosphate (R04944, EC 2.5.1.48). Catalysed by cystathionine gamma-synthase: BDBG_05073.
* L-Selenocystathionine <=> Selenohomocysteine. L-Selenocystathionine + H2O <=> Selenohomocysteine + Ammonia + Pyruvate (R04941, EC 4.4.1.13). Catalysed by cysteine-S-conjugate beta-lyase: BDBG_07147.
* Selenohomocysteine <=> L-Selenomethionine. Selenohomocysteine + 5-Methyltetrahydropteroyltri-L-glutamate <=> L-Selenomethionine + Tetrahydropteroyltri-L-glutamate (R09365, EC 2.1.1.14). Catalysed by 5-methyltetrahydropteroyltriglutamate--homocysteine methyltransferase: BDBG_02605.
* L-Selenomethionine <=> Methaneselenol. L-Selenomethionine + H2O <=> Methaneselenol + Ammonia + 2-Oxobutanoate (R04770, EC 4.4.1.1). Catalysed by cystathionine gamma-lyase: BDBG_04218.
* L-Selenomethionine <=> Selenomethionyl-tRNA(Met). ATP + L-Selenomethionine + tRNA(Met) <=> AMP + Diphosphate + Selenomethionyl-tRNA(Met) (R04773, EC 6.1.1.10). Catalysed by methionyl-tRNA synthetase: BDBG_01861, BDBG_03938.
* L-Selenocysteine <=> L-Selenocystathionine. O-Succinyl-L-homoserine + L-Selenocysteine <=> L-Selenocystathionine + Succinate (R04946, EC 2.5.1.48). Catalysed by cystathionine gamma-synthase: BDBG_05073.
* GA2 <=> Lactosylceramide. GA2 + H2O <=> Lactosylceramide + N-Acetyl-D-galactosamine (R03492, EC 3.2.1.52). Catalysed by hexosaminidase: BDBG_03333, BDBG_06390, BDBG_08853.
* trans-3-Chloroacrylic acid <=> trans-3-Chloroallyl aldehyde. trans-3-Chloroallyl aldehyde + H2O <=> trans-3-Chloroacrylic acid + 2 H+ (R05237, EC 1.2.1.3). Catalysed by aldehyde dehydrogenase (NAD+): BDBG_00510, BDBG_01644.
* trans-3-Chloroallyl aldehyde <=> trans-3-Chloro-2-propene-1-ol. trans-3-Chloro-2-propene-1-ol + NAD+ <=> trans-3-Chloroallyl aldehyde + NADH + H+ (R05233, EC 1.1.1.1). Catalysed by S-(hydroxymethyl)glutathione dehydrogenase / alcohol dehydrogenase: BDBG_00719; alcohol dehydrogenase, propanol-preferring: BDBG_03860, BDBG_07608, BDBG_07984.
* cis-3-Chloroacrylic acid <=> cis-3-Chloroallyl aldehyde. cis-3-Chloroallyl aldehyde + H2O <=> cis-3-Chloroacrylic acid + 2 H+ (R05238, EC 1.2.1.3). Catalysed by aldehyde dehydrogenase (NAD+): BDBG_00510, BDBG_01644.
* cis-3-Chloroallyl aldehyde <=> cis-3-Chloro-2-propene-1-ol. cis-3-Chloro-2-propene-1-ol + NAD+ <=> cis-3-Chloroallyl aldehyde + NADH + H+ (R05234, EC 1.1.1.1). Catalysed by S-(hydroxymethyl)glutathione dehydrogenase / alcohol dehydrogenase: BDBG_00719; alcohol dehydrogenase, propanol-preferring: BDBG_03860, BDBG_07608, BDBG_07984.
* Chloroacetic acid <=> Chloroacetaldehyde. Chloroacetaldehyde + NAD+ + H2O <=> Chloroacetic acid + NADH + H+ (R05286, EC 1.2.1.3). Catalysed by aldehyde dehydrogenase (NAD+): BDBG_00510, BDBG_01644.
* 1-Phosphatidyl-1D-myo-inositol 3,5-bisphosphate <=> 1-Phosphatidyl-1D-myo-inositol 3-phosphate. ATP + 1-Phosphatidyl-1D-myo-inositol 3-phosphate <=> ADP + 1-Phosphatidyl-1D-myo-inositol 3,5-bisphosphate (R05802, EC 2.7.1.150). Catalysed by 1-phosphatidylinositol-3-phosphate 5-kinase: BDBG_09377.
* L-Allothreonine <=> Glycine. L-Allothreonine <=> Glycine + Acetaldehyde (R06171, EC 4.1.2.48). Catalysed by threonine aldolase: BDBG_00717, BDBG_03767.
* D-Arabitol <=> D-Xylulose. D-Arabitol + NADP+ <=> D-Xylulose + NADPH + H+ (R07143, EC 1.1.1.287). Catalysed by D-arabinitol dehydrogenase (NADP+): BDBG_05375.
* D-Arabitol <=> D-Ribulose. D-Arabitol + NADP+ <=> D-Ribulose + NADPH + H+ (R07144, EC 1.1.1.287). Catalysed by D-arabinitol dehydrogenase (NADP+): BDBG_05375.
* D-Sorbitol <=> L-Sorbose. D-Sorbitol + NADP+ <=> L-Sorbose + NADPH + H+ (R07346, EC 1.1.1.289). Catalysed by sorbose reductase: BDBG_01254.
* 1-(1-Alkenyl)-sn-glycero-3-phosphoethanolamine <=> O-1-Alk-1-enyl-2-acyl-sn-glycero-3-phosphoethanolamine. O-1-Alk-1-enyl-2-acyl-sn-glycero-3-phosphoethanolamine + H2O <=> 1-(1-Alkenyl)-sn-glycero-3-phosphoethanolamine + Carboxylate (R07379, EC 3.1.1.4). Catalysed by TAG lipase / steryl ester hydrolase / phospholipase A2 / LPA acyltransferase: BDBG_02447; cytosolic phospholipase A2: BDBG_05683.
* (R)-Lipoate <=> Lipoyl-AMP. ATP + (R)-Lipoate <=> Diphosphate + Lipoyl-AMP (R07770, EC 6.3.1.20). Catalysed by lipoate---protein ligase: BDBG_02571.
* Phosphatidylinositol-3,4,5-trisphosphate <=> 1-Phosphatidyl-1D-myo-inositol 3,4-bisphosphate. Phosphatidylinositol-3,4,5-trisphosphate + H2O <=> 1-Phosphatidyl-1D-myo-inositol 3,4-bisphosphate + Orthophosphate (R09827, EC 3.1.3.36). Catalysed by inositol polyphosphate 5-phosphatase INPP5B/F: BDBG_08455; synaptojanin: BDBG_01692.
* Linamarin <=> Acetone cyanohydrin. Linamarin + H2O <=> Acetone cyanohydrin + beta-D-Glucose (R10040, EC 3.2.1.21). Catalysed by beta-glucosidase: BDBG_08423; beta-glucosidase: BDBG_02083, BDBG_05018, BDBG_05337.
* Propan-2-ol <=> Acetone. Propan-2-ol + NAD+ <=> Acetone + NADH + H+ (R10703, EC 1.1.1.-). Catalysed by alcohol dehydrogenase: BDBG_05339.
* Very-long-chain (3R)-3-hydroxyacyl-CoA <=> Very-long-chain 3-oxoacyl-CoA. Very-long-chain (3R)-3-hydroxyacyl-CoA + NADP+ <=> Very-long-chain 3-oxoacyl-CoA + NADPH + H+ (R10826, EC 1.1.1.330). Catalysed by 17beta-estradiol 17-dehydrogenase / very-long-chain 3-oxoacyl-CoA reductase: BDBG_00631, BDBG_04493.
* Very-long-chain (3R)-3-hydroxyacyl-CoA <=> Very-long-chain trans-2,3-dehydroacyl-CoA. Very-long-chain (3R)-3-hydroxyacyl-CoA <=> Very-long-chain trans-2,3-dehydroacyl-CoA + H2O (R10827, EC 4.2.1.134). Catalysed by very-long-chain (3R)-3-hydroxyacyl-CoA dehydratase: BDBG_06179.
* L-Allothreonine <=> L-2-Amino-3-oxobutanoic acid. L-Allothreonine + NADP+ <=> L-2-Amino-3-oxobutanoic acid + NADPH + H+ (R10851, EC 1.1.1.381). Catalysed by 3-hydroxy acid dehydrogenase / malonic semialdehyde reductase: BDBG_01063.
* 1-Phosphatidyl-1D-myo-inositol 3,5-bisphosphate <=> 1-Phosphatidyl-1D-myo-inositol 5-phosphate. 1-Phosphatidyl-1D-myo-inositol 3,5-bisphosphate + H2O <=> 1-Phosphatidyl-1D-myo-inositol 5-phosphate + Orthophosphate (R10928, EC 3.1.3.95). Catalysed by myotubularin-related protein 6/7/8: BDBG_05002.
* (S)-2-Aminobutanoate <=> 2-Oxobutanoate. (S)-2-Aminobutanoate + 2-Oxoglutarate <=> 2-Oxobutanoate + L-Glutamate (R10991, EC 2.6.1.42). Catalysed by branched-chain amino acid aminotransferase: BDBG_03972, BDBG_04778.
* (S)-2-Aminobutanoate <=> gamma-L-Glutamyl-L-2-aminobutyrate. ATP + L-Glutamate + (S)-2-Aminobutanoate <=> ADP + Orthophosphate + gamma-L-Glutamyl-L-2-aminobutyrate (R10993, EC 6.3.2.2). Catalysed by glutamate---cysteine ligase catalytic subunit: BDBG_06587; glutamate---cysteine ligase regulatory subunit: BDBG_06630.
* gamma-L-Glutamyl-L-2-aminobutyrate <=> Ophthalmate. ATP + gamma-L-Glutamyl-L-2-aminobutyrate + Glycine <=> ADP + Orthophosphate + Ophthalmate (R10994, EC 6.3.2.3). Catalysed by glutathione synthase: BDBG_03707.
* (R)-Lipoate <=> Enzyme N6-(lipoyl)lysine. ATP + (R)-Lipoate + [Lipoyl-carrier protein]-L-lysine <=> Protein N6-(lipoyl)lysine + AMP + Diphosphate (R11143, EC 6.3.1.20). Catalysed by lipoate---protein ligase: BDBG_02571.
* 1-Phosphatidyl-1D-myo-inositol 3,5-bisphosphate <=> 1-Phosphatidyl-1D-myo-inositol 3-phosphate. 1-Phosphatidyl-1D-myo-inositol 3,5-bisphosphate + H2O <=> 1-Phosphatidyl-1D-myo-inositol 3-phosphate + Orthophosphate (R12124, EC 3.1.3.-). Catalysed by phosphatidylinositol 3,5-bisphosphate 5-phosphatase: BDBG_02787.
* Polyprenol <=> Dolichol. Dolichol + NADP+ <=> Polyprenol + NADPH + H+ (R12299, EC 1.3.1.94). Catalysed by 3-oxo-5-alpha-steroid 4-dehydrogenase 3 / polyprenol reductase: BDBG_04981.
* Dolichal <=> ditrans,polycis-Polyprenal. Dolichal + NADP+ <=> ditrans,polycis-Polyprenal + NADPH + H+ (R13444, EC 1.3.1.94). Catalysed by 3-oxo-5-alpha-steroid 4-dehydrogenase 3 / polyprenol reductase: BDBG_04981.
* (R)-Lipoate <=> Lipoylprotein. ATP + (R)-Lipoate + Glycine cleavage system H <=> Lipoylprotein + AMP + Diphosphate (R12433, EC 6.3.1.20). Catalysed by lipoate---protein ligase: BDBG_02571.
* Dihydrolipoate <=> Dihydrolipoyl-AMP. ATP + Dihydrolipoate <=> Dihydrolipoyl-AMP + Diphosphate (R12434). Catalysed by lipoate---protein ligase: BDBG_02571.
* C22972 <=> C22966 + Hexadecanoic acid. C22972 + H2O <=> C22966 + Hexadecanoic acid (R12687, EC 3.-.-.-). Catalysed by GPI inositol-deacylase: BDBG_05621.
* C22966 <=> C22967. C22966 + H2O <=> C22967 + Unsaturated fatty acid (R13395, EC 3.1.1.-). Catalysed by post-GPI attachment to proteins factor 3: BDBG_06327.
* Daidzin <=> Daidzein. Daidzin + H2O <=> Daidzein + beta-D-Glucose (R13051, EC 3.2.1.21). Catalysed by beta-glucosidase: BDBG_02083, BDBG_05018, BDBG_05337.
* beta-D-Fructose 2,6-bisphosphate <=> D-Fructose 6-phosphate. ATP + D-Fructose 6-phosphate <=> ADP + beta-D-Fructose 2,6-bisphosphate (R13202, EC 2.7.1.105). Catalysed by 6-phosphofructo-2-kinase: BDBG_06075.
* Acyl-[acyl-carrier protein] + Malonyl-[acyl-carrier protein] <=> 3-Oxoacyl-[acyl-carrier protein] + CO2 + Acyl-carrier protein (R02768, EC 2.3.1.179). Catalysed by 3-oxoacyl-[acyl-carrier-protein] synthase II: BDBG_08040.

[Other genes on the map]
* BDBG_08893: ubiquinol-cytochrome c reductase iron-sulfur subunit [K00411; EC 7.1.1.8]
* BDBG_03418: cytochrome c1, heme protein, mitochondrial [K00413]
* BDBG_05852: ubiquinol-cytochrome c reductase core subunit 2 [K00415]
* BDBG_07205: ubiquinol-cytochrome c reductase subunit 6 [K00416]
* BDBG_04875: ubiquinol-cytochrome c reductase subunit 7 [K00417]
* BDBG_08630: ubiquinol-cytochrome c reductase subunit 8 [K00418]
* BDBG_00657: acyl-CoA desaturase [K00507; EC 1.14.19.1]
* BDBG_03919: stearoyl-CoA desaturase (delta-9 desaturase) [K00507; EC 1.14.19.1]
* BDBG_05839: plasma membrane ATPase [K01535; EC 7.1.2.1]
* BDBG_04236: uncharacterized protein [K01549]
* BDBG_04180: ATP synthase subunit 4, mitochondrial [K02127]
* BDBG_04195: ATP synthase subunit alpha, mitochondrial [K02132]
* BDBG_09207: ATP synthase subunit beta, mitochondrial [K02133; EC 7.1.2.2]
* BDBG_04455: ATP synthase subunit delta, mitochondrial [K02134]
* BDBG_05862: F-type H+-transporting ATPase subunit epsilon [K02135]
* BDBG_09050: ATP synthase F1, gamma subunit [K02136]
* BDBG_05584: ATP synthase F1, delta subunit [K02137]
* BDBG_05320: ATP synthase subunit D, mitochondrial [K02138]
* BDBG_08924: F-type H+-transporting ATPase subunit F [K02139]
* BDBG_07599: mitochondrial F1F0-ATP synthase G subunit [K02140]
* BDBG_06240: F-type H+-transporting ATPase subunit H [K02141]
* BDBG_00438: F-type H+-transporting ATPase subunit J [K02142]
* BDBG_07151: uncharacterized protein [K02143]
* BDBG_09332: V-type H+-transporting ATPase 54 kDa subunit [K02144]
* BDBG_01518: V-type proton ATPase catalytic subunit A [K02145; EC 7.1.2.2]
* BDBG_08377: V-type proton ATPase subunit D [K02146]
* BDBG_03299: V-type proton ATPase subunit B [K02147]
* BDBG_00230: V-type H+-transporting ATPase subunit C [K02148]
* BDBG_07807: V-type proton ATPase subunit D [K02149]
* BDBG_06903: V-type proton ATPase subunit E [K02150]
* BDBG_04003: V-type ATPase, G subunit [K02152]
* BDBG_08840: V-type proton ATPase subunit A [K02154]
* BDBG_01143: V-type proton ATPase proteolipid subunit 2 [K02155]
* BDBG_07877: V-type proton ATPase proteolipid subunit [K02155]
* BDBG_05592: cytochrome c oxidase assembly protein subunit 11 [K02258]
* BDBG_00105: cytochrome c oxidase assembly protein subunit 17 [K02260]
* BDBG_05869: cytochrome c oxidase subunit 4 [K02263]
* BDBG_01464: cytochrome c oxidase subunit 5a [K02264]
* BDBG_04645: cytochrome c oxidase subunit 5b [K02265]
* BDBG_06649: cytochrome c oxidase subunit 6a [K02266]
* BDBG_05537: cytochrome c oxidase subunit 6b [K02267]
* BDBG_02638: elongator complex protein 1 [K02272]
* BDBG_07028: glucosamine-6-phosphate isomerase [K02564; EC 3.5.99.6]
* BDBG_00832: acetyl-CoA transporter [K03372; EC 2.3.1.-]
* BDBG_06494: V-type H+-transporting ATPase 21kDa proteolipid subunit [K03661]
* BDBG_06800: NADH dehydrogenase [K03885; EC 1.6.5.9]
* BDBG_08919: NADH dehydrogenase [K03885; EC 1.6.5.9]
* BDBG_08923: NADH dehydrogenase (ubiquinone) Fe-S protein 4 [K03937]
* BDBG_05028: NADH dehydrogenase (ubiquinone) Fe-S protein 5 [K03938]
* BDBG_01561: NADH dehydrogenase (ubiquinone) Fe-S protein 6 [K03939]
* BDBG_05341: NADH dehydrogenase (ubiquinone) 1 alpha subcomplex 2 [K03946]
* BDBG_09223: NADH dehydrogenase (ubiquinone) 1 alpha subcomplex 5 [K03949]
* BDBG_07748: NADH dehydrogenase (ubiquinone) 1 alpha subcomplex 6 [K03950]
* BDBG_03581: NADH-ubiquinone oxidoreductase 20.8 kDa subunit [K03952]
* BDBG_00303: NADH-ubiquinone oxidoreductase 40 kDa subunit, mitochondrial [K03953]
* BDBG_02529: NADH dehydrogenase (ubiquinone) 1 alpha/beta subcomplex 1 [K03955]
* BDBG_04131: uncharacterized protein [K03959]
* BDBG_06586: NADH dehydrogenase (ubiquinone) 1 beta subcomplex 7 [K03963]
* BDBG_02029: NADH dehydrogenase (ubiquinone) 1 beta subcomplex 8 [K03964]
* BDBG_05060: NADH dehydrogenase (ubiquinone) 1 beta subcomplex 9 [K03965]
* BDBG_00301: glycosylphosphatidylinositol transamidase [K05289]
* BDBG_07497: GPI-anchor transamidase [K05290]
* BDBG_07374: phosphatidylinositol glycan, class S [K05291]
* BDBG_02051: phosphatidylinositol glycan, class T [K05292]
* BDBG_02415: phosphatidylinositol glycan, class U [K05293]
* BDBG_06843: mannan polymerase complexes MNN9 subunit [K05529; EC 2.4.1.232]
* BDBG_00029: mannan polymerase II complex MNN10 subunit [K05531; EC 2.4.1.-]
* BDBG_03512: mannan polymerase II complex MNN11 subunit [K05532; EC 2.4.1.-]
* BDBG_00852: mannan polymerase II complex ANP1 subunit [K05533; EC 2.4.1.-]
* BDBG_04700: alpha 1,2-mannosyltransferase [K05535; EC 2.4.1.-]
* BDBG_06091: alpha-1,2-mannosyltransferase [K05535; EC 2.4.1.-]
* BDBG_06445: alpha-1,2-mannosyltransferase [K05535; EC 2.4.1.-]
* BDBG_03316: cytochrome c [K08738]
* BDBG_00166: omega-6 fatty acid desaturase (delta-12 desaturase) [K10256; EC 1.14.19.6, 1.14.19.22]
* BDBG_01999: NADH dehydrogenase [K11353]
* BDBG_05722: fructose-2,6-bisphosphatase [K19029; EC 2.7.1.105, 3.1.3.46]
* BDBG_09408: elongator complex protein 2 [K19030; EC 2.7.1.105, 3.1.3.46]
* BDBG_07152: acyl-CoA:6-aminopenicillanic-acid- acyltransferase [K19200]
* BDBG_07973: trehalose 6-phosphate synthase [K22337]
* BDBG_05497: glycerol:H+ symporter [K25162]

Name of this pathway: Metabolic pathways - Blastomyces gilchristii
KEGG pathway bgh01100

[Modules complete in this genome]
* Valine/isoleucine biosynthesis, pyruvate => valine / 2-oxobutanoate => isoleucine (M00019)
* Serine biosynthesis, glycerate-3P => serine (M00020)
* Shikimate pathway, phosphoenolpyruvate + erythrose-4P => chorismate (M00022)
* Tryptophan biosynthesis, chorismate => tryptophan (M00023)
* Phenylalanine biosynthesis, chorismate => phenylpyruvate => phenylalanine (M00024)
* Tyrosine biosynthesis, chorismate => HPP => tyrosine (M00025)
* GABA (gamma-Aminobutyrate) shunt (M00027)
* C10-C20 isoprenoid biosynthesis, non-plant eukaryotes (M00367)
* Ornithine biosynthesis, glutamate => ornithine (M00028)
* Lysine biosynthesis, AAA pathway, 2-oxoglutarate => 2-aminoadipate => lysine (M00030)
* Methionine degradation (M00035)
* Ubiquinone biosynthesis, eukaryotes, 4-hydroxybenzoate + polyprenyl-PP => ubiquinone (M00128)
* De novo purine biosynthesis, PRPP + glutamine => IMP (M00048)
* Adenine ribonucleotide biosynthesis, IMP => ADP,ATP (M00049)
* Guanine ribonucleotide biosynthesis, IMP => GDP,GTP (M00050)
* Pyrimidine ribonucleotide biosynthesis, UMP => UDP/UTP,CDP/CTP (M00052)
* Polyamine biosynthesis, arginine => ornithine => putrescine (M00134)
* Deoxyribonucleotide biosynthesis, ADP/GDP/CDP/UDP => dATP/dGTP/dCTP/dUTP (M00053)
* Leucine degradation, leucine => acetoacetate + acetyl-CoA (M00036)
* beta-Oxidation, acyl-CoA synthesis (M00086)
* C1-unit interconversion, eukaryotes (M00141)
* N-glycan precursor biosynthesis (M00055)
* Cysteine biosynthesis, homocysteine + serine => cysteine (M00338)
* Tyrosine degradation, tyrosine => homogentisate (M00044)
* NADH dehydrogenase (ubiquinone) Fe-S protein/flavoprotein complex, mitochondria (M00143)
* Succinate dehydrogenase (ubiquinone) (M00148)
* Citrate cycle, first carbon oxidation, oxaloacetate => 2-oxoglutarate (M00010)
* Citrate cycle, second carbon oxidation, 2-oxoglutarate => oxaloacetate (M00011)
* Glyoxylate cycle (M00012)
* Glycolysis, core module involving three-carbon compounds (M00002)
* Gluconeogenesis, oxaloacetate => fructose-6P (M00003)
* Pentose phosphate pathway (Pentose phosphate cycle) (M00004)
* PRPP biosynthesis, ribose-5P => PRPP (M00005)
* Lysine biosynthesis, 2-oxoglutarate => 2-oxoadipate (M00433)
* Pentose phosphate pathway, oxidative phase, glucose-6P => ribulose-5P (M00006)
* Glycolysis (Embden-Meyerhof pathway), glucose => pyruvate (M00001)
* Glutathione biosynthesis, glutamate => glutathione (M00118)
* Pentose phosphate pathway, non-oxidative phase, fructose-6P => ribose-5P (M00007)
* Citrate cycle (TCA cycle, Krebs cycle) (M00009)
* Ergocalciferol biosynthesis, FPP => ergosterol/ergocalciferol (M00102)
* Malonate semialdehyde pathway, propanoyl-CoA => acetyl-CoA (M00013)
* Proline biosynthesis, glutamate => proline (M00015)
* Methionine biosynthesis, aspartate => homoserine => methionine (M00017)
* Threonine biosynthesis, aspartate => homoserine => threonine (M00018)
* Biotin biosynthesis, pimeloyl-ACP/CoA => biotin (M00123)
* C5 isoprenoid biosynthesis, mevalonate pathway (M00095)
* Acylglycerol degradation (M00098)
* Sphingosine biosynthesis (M00099)
* Sphingosine degradation (M00100)
* Assimilatory sulfate reduction, sulfate => H2S (M00176)
* UDP-Glc biosynthesis, Glc => UDP-Glc (M00549)
* Glycine cleavage system (M00621)
* Galactose degradation, Leloir pathway, galactose => alpha-D-glucose-1P (M00632)
* UDP-Gal biosynthesis, Gal => UDP-Gal (M00554)
* N-glycosylation by oligosaccharyltransferase (M00072)
* N-glycan precursor trimming (M00073)
* Isoleucine biosynthesis, threonine => 2-oxobutanoate => isoleucine (M00570)
* Leucine biosynthesis, 2-oxoisovalerate => 2-oxoisocaproate (M00432)
* Fatty acid biosynthesis, initiation (M00082)
* Fatty acid biosynthesis, elongation (M00083)
* Pyruvate oxidation, pyruvate => acetyl-CoA (M00307)
* Triacylglycerol biosynthesis (M00089)
* Phosphatidylcholine (PC) biosynthesis, PE => PC (M00091)
* Phosphatidylethanolamine (PE) biosynthesis, ethanolamine => PE (M00092)
* Phosphatidylethanolamine (PE) biosynthesis, PA => PS => PE (M00093)
* Ceramide biosynthesis (M00094)
* Heme biosynthesis, animals and fungi, glycine => heme (M00868)
* Arginine biosynthesis, ornithine => arginine (M00844)
* Glycogen degradation, glycogen => glucose-6P (M00855)
* Glycogen biosynthesis, glucose-1P => glycogen/starch (M00854)
* Lipoic acid biosynthesis, eukaryotes, octanoyl-ACP => dihydrolipoyl-H (M00882)
* UDP-GlcNAc biosynthesis, eukaryotes, Fru-6P => UDP-GlcNAc (M00892)
* Pyrimidine deoxyribonucleotide biosynthesis, UDP => dTTP (M00938)
* Adenine ribonucleotide degradation, AMP => Urate (M00958)
* Pyridoxal phosphate biosynthesis, R5P + glyceraldehyde-3P + glutamine => pyridoxal-P (M00916)
* Thiamine biosynthesis, pyridoxal-5P => TMP/thiamine/TPP (M00898)
* Ergothioneine biosynthesis, fungi, histidine => ergothioneine (M01061)
* Ferricrocin biosynthesis, ornithine => ferricrocin (M01070)
* UDP-Galf biosynthesis, UDP-Glc => UDP-Galf (M01004)
* GDP-Man biosynthesis, Man => GDP-Man (M01015)
* GDP-Man biosynthesis, Fru-6P => GDP-Man (M01000)

[Related pathways]
* Glycolysis / Gluconeogenesis; Citrate cycle (TCA cycle); Pentose phosphate pathway; Pentose and glucuronate interconversions; Fructose and mannose metabolism; Galactose metabolism; Ascorbate and aldarate metabolism; Fatty acid biosynthesis; Fatty acid elongation; Fatty acid degradation; Steroid biosynthesis; Ubiquinone and other terpenoid-quinone biosynthesis; Oxidative phosphorylation; Arginine biosynthesis; Purine metabolism; Caffeine metabolism; Pyrimidine metabolism; Alanine, aspartate and glutamate metabolism; Glycine, serine and threonine metabolism; Monobactam biosynthesis; Cysteine and methionine metabolism; Valine, leucine and isoleucine degradation; Valine, leucine and isoleucine biosynthesis; Lysine biosynthesis; Lysine degradation; Penicillin and cephalosporin biosynthesis; Arginine and proline metabolism; Carbapenem biosynthesis; Histidine metabolism; Tyrosine metabolism; Phenylalanine metabolism; Tryptophan metabolism; Phenylalanine, tyrosine and tryptophan biosynthesis; beta-Alanine metabolism; Taurine and hypotaurine metabolism; Phosphonate and phosphinate metabolism; Selenocompound metabolism; Cyanoamino acid metabolism; D-Amino acid metabolism; Glutathione metabolism; Starch and sucrose metabolism; N-Glycan biosynthesis; Other glycan degradation; Various types of N-glycan biosynthesis; Other types of O-glycan biosynthesis; Mannose type O-glycan biosynthesis; Amino sugar and nucleotide sugar metabolism; Glycosaminoglycan degradation; Glycerolipid metabolism; Inositol phosphate metabolism; Glycosylphosphatidylinositol (GPI)-anchor biosynthesis; Glycerophospholipid metabolism; Ether lipid metabolism; Arachidonic acid metabolism; Linoleic acid metabolism; alpha-Linolenic acid metabolism; Sphingolipid metabolism; Glycosphingolipid biosynthesis - ganglio series; Pyruvate metabolism; Glyoxylate and dicarboxylate metabolism; Propanoate metabolism; Butanoate metabolism; C5-Branched dibasic acid metabolism; One carbon pool by folate; Methane metabolism; Carbon fixation by Calvin cycle; Thiamine metabolism; Riboflavin metabolism; Vitamin B6 metabolism; Nicotinate and nicotinamide metabolism; Pantothenate and CoA biosynthesis; Biotin metabolism; Lipoic acid metabolism; Folate biosynthesis; Porphyrin metabolism; Terpenoid backbone biosynthesis; Indole alkaloid biosynthesis; Carotenoid biosynthesis; Sesquiterpenoid and triterpenoid biosynthesis; Nitrogen metabolism; Sulfur metabolism; Biosynthesis of various plant secondary metabolites; Biosynthesis of unsaturated fatty acids
